De Novo Triacylglycerol Biosynthesis TG(16:0/22:5(4Z,7Z,10Z,13Z,16Z)/20:4(8Z,11Z,14Z,17Z)) (SMP0152070)

Organism: Bos taurus
Category: Metabolite Pathway / Metabolic
Propagated by homology from SMP0018091

Description:
A triglyceride (TG, triacylglycerol, TAG, or triacylglyceride) is an ester derived from glycerol and three fatty acids. Triglycerides are the main constituents of body fat in humans and other animals, as well as vegetable fat. They are also present in the blood to enable the bidirectional transference of adipose fat and blood glucose from the liver, and are a major component of human skin oils. (Wikipedia) De novo biosynthesis of triglycerides is also known as the phosphatidic acid pathway, and it is mainly associated with the liver and adipose tissue. All membrane-localized enzymes are coloured dark green in the image. First, dihydroxyacetone phosphate (or glycerone phosphate) from glycolysis is used by the cytosolic enzyme glycerol-3-phosphate dehydrogenase [NAD(+)] to synthesize sn-glycerol 3-phosphate. Second, the mitochondrial outer membrane enzyme glycerol-3-phosphate acyltransferase esterifies an acyl-group to the sn-1 position of sn-glycerol 3-phosphate to form 1-acyl-sn-glycerol 3-phosphate (lysophosphatidic acid or LPA). The next three steps are localized to the endoplasmic reticulum membrane. The enzyme 1-acyl-sn-glycerol-3-phosphate acyltransferase converts LPA into phosphatidic acid (1,2-diacyl-sn-glycerol 3-phosphate) by esterifying an acyl-group to the sn-2 position of the glycerol backbone. Next, magnesium-dependent phosphatidate phosphatase catalyzes the conversion of phosphatidic acid into diacylglycerol. Last, the enzyme diacylglycerol O-acyltransferase synthesizes triacylglycerol from diacylglycerol and a fatty acyl-CoA.

Reactions among these elements:
1. Dihydroxyacetone phosphate + NADH => Glycerol 3-phosphate + NAD; enzyme: Glycerol-3-phosphate dehydrogenase [NAD(+)], cytoplasmic (GPD1)
2. LysoPA(16:0/0:0) + Osbondoyl-CoA => Coenzyme A + PA(16:0/22:5(4Z,7Z,10Z,13Z,16Z)); enzyme: 1-Acyl-sn-glycerol-3-phosphate acyltransferase (AGPAT1)
3. PA(16:0/22:5(4Z,7Z,10Z,13Z,16Z)) + Water => DG(16:0/22:5(4Z,7Z,10Z,13Z,16Z)/0:0) + Phosphate; enzyme: Phosphatidate phosphatase
4. DG(16:0/22:5(4Z,7Z,10Z,13Z,16Z)/0:0) + Eicosatetraenoyl-CoA => TG(16:0/22:5(4Z,7Z,10Z,13Z,16Z)/20:4(8Z,11Z,14Z,17Z)) + Coenzyme A; enzyme: Diacylglycerol O-acyltransferase

Proteins:
Glycerol-3-phosphate dehydrogenase [NAD(+)], cytoplasmic (GPD1, Q5EA88)

Metabolites:
Coenzyme A; DG(16:0/22:5(4Z,7Z,10Z,13Z,16Z)/0:0); Dihydroxyacetone phosphate; Eicosatetraenoyl-CoA; Glycerol 3-phosphate; Hydrogen Ion; LysoPA(16:0/0:0); NAD; NADH; Osbondoyl-CoA; PA(16:0/22:5(4Z,7Z,10Z,13Z,16Z)); Phosphate; TG(16:0/22:5(4Z,7Z,10Z,13Z,16Z)/20:4(8Z,11Z,14Z,17Z)); Water

References:
PMID 16305752, PMID 16276094, PMID 11860120, PMID 19393038, PMID 11827942, PMID 12077321